Aminosugar metabolism in Escherichia coli P0305260 4
Subsystem of AGORA2 Escherichia coli P0305260 4, a genome-scale metabolic model of Escherichia coli P0305260 4, version 2.01. It holds 13 reactions and 13 genes.

reaction | equation | compartment | EC | gene rule | PMID
N-Acetylneuraminate lyase | N-acetylneuraminate -> N-acetyl-D-mannosamine + Pyruvate | cytosol | 4.1.3.3 | ECP03052604_RS17080 | -
N-Acetyl-D-Mannosamine Kinase | N-acetyl-D-mannosamine + ATP -> N-acetyl-D-mannosamine 6-phosphate(2-) + ADP + proton | cytosol | 2.7.1.60 | ECP03052604_RS17065 | -
N-acetylmannosamine 6-phosphate epimerase | N-acetyl-D-mannosamine 6-phosphate(2-) <-> N-acetyl-D-glucosamine 6-phosphate(2-) | cytosol | 5.1.3.9 | ECP03052604_RS17070 | -
N-Acetylglucosamine-6-Phosphate Deacetylase | N-acetyl-D-glucosamine 6-phosphate(2-) + Water -> Acetate + D-Glucosamine 6-phosphate | cytosol | 3.5.1.25 | ECP03052604_RS03255 | -
Glucosamine-6-Phosphate Deaminase | D-Glucosamine 6-phosphate + Water -> D-Fructose 6-phosphate + Ammonium | cytosol | 3.5.99.6 | ECP03052604_RS03260 | -
Glutamine-Fructose-6-Phosphate Transaminase | D-Fructose 6-phosphate + L-glutamine -> D-Glucosamine 6-phosphate + L-glutamate | cytosol | 2.6.1.16 | 1116193.3.3984.peg | -
UDP-N-acetyl-D-glucosamine 2-epimerase (Hydrolysis) | Water + UDP-N-acetyl-alpha-D-glucosamine(2-) <-> N-acetyl-D-mannosamine + proton + UDP | cytosol | 3.2.1.183, 5.1.3.14, 5.1.3.7 | ECP03052604_RS20385 or ECP03052604_RS10815 | -
UDP-N-Acetylglucosamine Diphosphorylase | N-Acetyl-D-glucosamine 1-phosphate + proton + UTP -> Diphosphate + UDP-N-acetyl-alpha-D-glucosamine(2-) | cytosol | 2.7.7.23 | 1116193.3.3985_5_4.peg | -
UDP-N-acetylglucosamine 2-epimerase | UDP-N-acetyl-alpha-D-glucosamine(2-) <-> UDP-N-acetyl-D-mannosamine | cytosol | 5.1.3.14 | ECP03052604_RS20385 or ECP03052604_RS10815 | -
UDP-N-acetyl-D-mannosamine oxidoreductase | Water + 2 Nicotinamide adenine dinucleotide + UDP-N-acetyl-D-mannosamine -> 3 proton + 2 Nicotinamide adenine dinucleotide - reduced + UDP-N-acetyl-D-mannosaminouronate | cytosol | 1.1.1.336 | ECP03052604_RS20390 | -
UDP-N-Acetylglucosamine 4-Epimerase | UDP-N-acetyl-alpha-D-glucosamine(2-) <-> UDP-N-acetyl-D-galactosamine(2-) | cytosol | 5.1.3.7 | ECP03052604_RS03740 or ECP03052604_RS03740 | -
UDP-N-acetylglucosamine acyltransferase | (R)-3-Hydroxytetradecanoyl-[acyl-carrier protein] + UDP-N-acetyl-alpha-D-glucosamine(2-) <-> acyl carrier protein + UDP-3-O-(3-hydroxytetradecanoyl)-N-acetylglucosamine | cytosol | 2.3.1.129 | ECP03052604_RS00850 | -
UDP-N-acetylglucosamine 1-carboxyvinyltransferase (EC 2.5.1.7) | Phosphoenolpyruvate + UDP-N-acetyl-alpha-D-glucosamine(2-) <-> hydrogenphosphate + UDP-N-acetyl-3-O-(1-carboxyvinyl)-D-glucosamine | cytosol | 2.5.1.7 | ECP03052604_RS16915 | -